Bradyrhizobium_SEED_model (jplfaria/play): beta-Alanine metabolism
Organism: an organism or community that the file does not name
6 reactions.
The model file names no subsystems; reactions are grouped by the subsystem or pathway that their identifiers have in BiGG, VMH, KEGG or MetaCyc, so a group may be only a fragment of its pathway.

reaction | equation | compartment | EC | gene rule | PMID
Pantoate beta alanine ligase AMP forming | PAN + PPi + AMP + 2 H+ => beta-Alanine + ATP + Pantoate | cytosol_0 | 6.3.2.1 | unknown gene | -
L-Alanine:3-oxopropanoate aminotransferase | Pyruvate + beta-Alanine => 3-Oxopropanoate + L-Alanine | cytosol_0 | 2.6.1.18 | unknown gene | -
3 Oxopropanoate NADP plus oxidoreductase decarboxylating CoA acetylating | NADP + 3-Oxopropanoate + CoA => NADPH + CO2 + Acetyl-CoA | cytosol_0 | 1.2.1.18 | unknown gene | -
L aspartate 1 carboxy lyase beta alanine forming | CO2 + beta-Alanine => H+ + L-Aspartate | cytosol_0 | 4.1.1.11, 4.1.1.15 | unknown gene | -
beta alanine 2 oxoglutarate aminotransferase | beta-Alanine + 2-Oxoglutarate => L-Glutamate + 3-Oxopropanoate | cytosol_0 | 2.6.1.19, 2.6.1.55 | unknown gene | -
beta alanyl CoA ammonia lyase acryloyl CoA forming | beta-Alanyl-CoA => Acrylyl-CoA + NH3 | cytosol_0 | 4.3.1.6 | unknown gene | -